Clostridium_paraputrificum (ChildrenGutMicrobialGEMs): One carbon pool by folate
Organism: Clostridium paraputrificum
9 reactions.

1. 5-methyltetrahydrofolate:NADP+ oxidoreductase (rxn00910), EC 1.5.1.20
   NADP + 5-Methyltetrahydrofolate <=> H+ + NADPH + 5-10-Methylenetetrahydrofolate  (cytosol)

2. 5-methyltetrahydrofolate:NAD+ oxidoreductase (rxn04954), EC 1.5.1.20
   NAD + 5-Methyltetrahydrofolate <=> H+ + NADH + 5-10-Methylenetetrahydrofolate  (cytosol)

3. 5,10-methylenetetrahydrofolate:NADP+ oxidoreductase (rxn00907), EC 1.5.1.5
   NADP + 5-10-Methylenetetrahydrofolate <=> NADPH + 5-10-Methenyltetrahydrofolate  (cytosol)

4. 5-Formiminotetrahydrofolate ammonia-lyase (cyclizing) (rxn01654), EC 4.3.1.4
   NH3 + 5-10-Methenyltetrahydrofolate => 2 H+ + 5-Formiminotetrahydrofolate  (cytosol)

5. 5,10-Methenyltetrahydrofolate 5-hydrolase(decyclizing) (rxn01211), EC 3.5.4.9
   H2O + 5-10-Methenyltetrahydrofolate <=> H+ + 10-Formyltetrahydrofolate  (cytosol)

6. Formate:tetrahydrofolate ligase (ADP-forming) (rxn00690), EC 3.5.4.9
   ATP + Formate + Tetrahydrofolate <=> ADP + Phosphate + 10-Formyltetrahydrofolate  (cytosol)

7. 5-Formyltetrahydrofolate cyclo-ligase (ADP-forming) (rxn01653), EC 6.3.3.2
   ATP + 5-Formyltetrahydrofolate => ADP + Phosphate + 5-10-Methenyltetrahydrofolate  (cytosol)

8. 5,6,7,8-Tetrahydrofolate:NADP+ oxidoreductase (rxn00686), EC 1.5.1.3
   NADP + Tetrahydrofolate <=> H+ + NADPH + Dihydrofolate  (cytosol)

9. Dihydrofolate:NADP+ oxidoreductase (rxn01602), EC 1.5.1.3
   NADP + Dihydrofolate <=> H+ + NADPH + Folate  (cytosol)